One subsystem of SRR22360838_bin.1 (ParkinsonLab/Chicken_microbiome), a genome-scale metabolic model of an organism or community that the file does not name: 3 reactions and 3 genes.

1. ATP:selenide, water phosphotransferase, EC 2.7.9.3
   H2O + ATP + Selenide <=> 2 H+ + Phosphate + AMP + Selenophosphate  (cytosol)
   Genes: k141_20729_126_1127

2. selenophosphate:L-seryl-tRNASec selenium transferase, EC 2.9.1.1
   H+ + Selenophosphate + L-Seryl-tRNA(Sec) <=> Phosphate + L-Selenocysteinyl-tRNA(Sec)  (cytosol)
   Genes: k141_20729_1154_2518

3. L-Serine:tRNA(Ser) ligase (AMP-forming), EC 6.1.1.11
   ATP + L-Serine + tRNA(Ser) <=> 2 H+ + PPi + AMP + L-Seryl-tRNA(Ser)  (cytosol)
   Genes: k141_14136_2954_4051

Genes: k141_20729_126_1127, k141_14136_2954_4051, k141_20729_1154_2518

Subsystem: L-selenocysteine biosynthesis I (bacteria)